One subsystem of Path2Models BMID000000142792, a genome-scale metabolic model of Chlamydia trachomatis L1/224: 3 reactions and 1 gene.
The model assigns no subsystems; reactions are grouped by the KEGG pathway of their KEGG reaction, so a group may be only a fragment of its pathway. Arrows are two-way because the pipeline did not curate directions.

1. L-Leucine:2-oxoglutarate aminotransferase, EC 2.6.1.42, 2.6.1.6, 2.6.1.67
   4-methyl-2-oxopentanoate + L-glutamate ⇌ L-leucine zwitterion + 2-oxoglutarate  (intracellular)
   Genes: L1224_00822

2. L-Valine:2-oxoglutarate aminotransferase, EC 2.6.1.42, 2.6.1.6
   3-methyl-2-oxobutanoate + L-glutamate ⇌ L-valine zwitterion + 2-oxoglutarate  (intracellular)
   Genes: L1224_00822

3. L-Isoleucine:2-oxoglutarate aminotransferase, EC 2.6.1.42, 2.6.1.67
   2-oxoglutarate + L-isoleucine zwitterion ⇌ (S)-3-methyl-2-oxovalerate + L-glutamate  (intracellular)
   Genes: L1224_00822

Subsystem: Glucosinolate biosynthesis